Cardiolipin Biosynthesis CL(12:0/12:0/15:1(11Z)/25:1(11Z)) (SMP0005140, PW005938)

Organism: Saccharomyces cerevisiae
Category: Metabolic

Steps
1. Hydrogen Ion + Glycerone phosphate + NADPH => NADP + Glycerol 3-phosphate
2. (2E)-Hexadecenoyl-CoA + Glycerol 3-phosphate => Coenzyme A + 1-palmitoylglycerol 3-phosphate; catalysed by Glycerol-3-phosphate O-acyltransferase (GPT2, SCT1)
3. Palmityl-CoA + 1-palmitoylglycerol 3-phosphate => Coenzyme A + PA(12:0/12:0); catalysed by oleoyl-CoA: lysophosphatidate acyltransferase (LOA1, ALE1, TGL4, SLC1, TGL5)
4. Transport: PA(12:0/12:0) [Endoplasmic Reticulum] => PA(12:0/12:0) [Mitochondrial Outer Membrane]; transporter: ERMES COMPLEX (MMM1, MDM12, MDM10, MDM34)
5. Transport: PA(12:0/12:0) [Mitochondrial Outer Membrane] => PA(12:0/12:0) [Inner Membrane]; transporter: Ups1/Mdm35p heterodimer (UPS1, MDM35)
6. Cytidine triphosphate + Hydrogen Ion + PA(12:0/12:0) => CDP-DG(12:0/12:0) + Pyrophosphate; catalysed by Phosphatidate cytidylyltransferase (CDS1, TAM41); EC 2.7.7.41
7. CDP-DG(12:0/12:0) + Glycerol 3-phosphate => Cytidine monophosphate + PGP(12:0/12:0) + Hydrogen Ion; catalysed by CDP-diacylglycerol--glycerol-3-phosphate 3-phosphatidyltransferase (PGS1); EC 2.7.8.5
8. Water + PGP(12:0/12:0) => PG(12:0/12:0) + Phosphate; catalysed by Phosphatidylglycerophosphatase GEP4, mitochondrial (GEP4); EC 3.1.3.27
9. PG(12:0/12:0) + CDP-DG(15:1(11Z)/25:1(11Z)) => Cytidine monophosphate + Hydrogen Ion + CL(12:0/12:0/15:1(11Z)/25:1(11Z)); catalysed by Cardiolipin synthase (CMP-forming) (CRD1); EC 2.7.8.41
10. CL(12:0/12:0/15:1(11Z)/25:1(11Z)) => CL(12:0/12:0/15:1(11Z)/25:1(11Z)) (the change is not specified)
11. CL(12:0/12:0/15:1(11Z)/25:1(11Z)) => 1-MLCL(0:0/16:0/16:0/16:0); catalysed by lipase Cldp1 (CENPK1137D_3078)
12. 1-MLCL(0:0/16:0/16:0/16:0) => 2-MLCL(16:0/16:0/16:0/0:0)
13. 2-MLCL(16:0/16:0/16:0/0:0) => 2-MLCL(16:0/16:0/16:0/0:0) (the change is not specified)
14. 2-MLCL(16:0/16:0/16:0/0:0) => CL(12:0/12:0/15:1(11Z)/25:1(11Z)); catalysed by transacylase Taz1p (CENPK1137D_1833)

Proteins
Glycerol-3-phosphate O-acyltransferase 2 (GPT2, P36148); Glycerol-3-phosphate O-acyltransferase 1 (SCT1, P32784); acyl-CoA:lyso-phospholipid acyltransferase (ALE1, Q08548); Probable 1-acyl-sn-glycerol-3-phosphate acyltransferase (SLC1, P33333); Lipase 4 (TGL4, P36165); Lysophosphatidic acid:oleoyl-CoA acyltransferase 1 (LOA1, Q06508); Lipase 5 (TGL5, Q12043); CDP-diacylglycerol--glycerol-3-phosphate 3-phosphatidyltransferase (PGS1, P25578); Phosphatidate cytidylyltransferase, mitochondrial (TAM41, P53230); Phosphatidylglycerophosphatase GEP4, mitochondrial (GEP4, P38812); Protein UPS1, mitochondrial (UPS1, Q05776); Mitochondrial distribution and morphology protein 34 (MDM34, P53083); Phosphatidate cytidylyltransferase (CDS1, P38221); Mitochondrial distribution and morphology protein 35 (MDM35, O60200); Maintenance of mitochondrial morphology protein 1 (MMM1, P41800); Mitochondrial distribution and morphology protein 10 (MDM10, P18409); Mitochondrial distribution and morphology protein 12 (MDM12, Q92328); Cardiolipin synthase (CMP-forming) (CRD1, Q07560); lipase Cldp1 (CENPK1137D_3078, N1P9W4); transacylase Taz1p (CENPK1137D_1833, N1NWI7)

Metabolites
(2E)-Hexadecenoyl-CoA; 1-MLCL(0:0/16:0/16:0/16:0); 1-palmitoylglycerol 3-phosphate; 2-MLCL(16:0/16:0/16:0/0:0); CDP-DG(12:0/12:0); CDP-DG(15:1(11Z)/25:1(11Z)); CL(12:0/12:0/15:1(11Z)/25:1(11Z)); Coenzyme A; Cytidine monophosphate; Cytidine triphosphate; Glycerol 3-phosphate; Glycerone phosphate; Hydrogen Ion; NADP; NADPH; PA(12:0/12:0); PG(12:0/12:0); PGP(12:0/12:0); Palmityl-CoA; Phosphate; Pyrophosphate; Water

Summary
The biosynthesis of cardiolipin (CL) begins in the endoplasmic reticulum. Glycerone phosphate interacts with an NADPH resulting in the release of NADP and glycerol 3-phosphate. Glycerol 3-phosphate reacts with glycerol-3-phosphate O-acyltransferase resulting in the release of 1-acyl-sn-glycerol 3-phosphate (lysophosphatidic acid or LysoPA). The resulting compound reacts with an acyl-CoA via lysophosphatidate acyltransferase, resulting in the release of a phosphatidic acid (PA or 1,2-diacyl-sn-glycerol 3-phosphate). Phosphatidic acid is transported to the mitochondrial outer membrane. Once in, it gets transported into the mitochondrial inner membrane. The phosphatidic acid reacts with cytidine triphosphate through a phosphatidate cytidyltransferase resulting in the release of a CDP-diacylglycerol (CDP-DG). The resulting compound reacts with a glycerol 3-phosphate through a CDP-diacylglycerol-glycerol-3-phosphate 3-phosphatidyltransferase resulting in the release of cytidine monophosphate and phosphatidylglycerophosphate (PGP). PGP reacts with phosphatidylglycerophosphatase GEP4 resulting in the release of phosphatidylglycerol (PG). PG reacts with a CDP-DG through a cardiolipin synthase resulting in the release of CL and cytidine monophosphate. Cardiolipin remodelling begins with the removal of an acyl chain to form 1-monolysocardiolipin (1-MLCL) via the lipase Cld1p. This is followed by the enzyme Taz1p transferring an acyl chain from a phospholipid (e.g. phosphatidylcholine) to reform cardiolipin.